Aminoacyl-tRNA biosynthesis in Streptococcus dysgalactiae subsp. equisimilis
Subsystem of 119602.564 (emmamglass/Bacterial_Pathogens_GENRE_Database), a genome-scale metabolic model of Streptococcus dysgalactiae subsp. equisimilis. It holds 21 reactions and 30 genes.
The model file names no subsystems; reactions are grouped by the subsystem or pathway that their identifiers have in BiGG, VMH, KEGG or MetaCyc, so a group may be only a fragment of its pathway.
Gene identifiers with a prefix, such as lsl:LSL_0814, appear to be sequence matches in KEGG and can belong to other species.

- L-Phenylalanine + tRNA(Phe) + ATP <=> L-Phenylalanyl-tRNA(Phe) + PPi + AMP + H+ in the cytosol. L-Phenylalanine:tRNA(Ala) ligase (AMP-forming) (EC 6.1.1.20), encoded by lsl:LSL_0814 or sdg:SDE12394_03950 or spg:SpyM3_0506.
- tRNA(Met) + ATP + L-Methionine <=> PPi + AMP + H+ + L-Methionyl-tRNA in the cytosol. L-Methionine:tRNAMet ligase (AMP-forming) (EC 6.1.1.10), encoded by sda:GGS_0459.
- L-Tyrosine + tRNA(Tyr) + ATP <=> L-Tyrosyl-tRNA(Tyr) + PPi + AMP + H+ in the cytosol. L-Tyrosine:tRNA(Tyr) ligase (AMP-forming) (EC 6.1.1.1), encoded by sda:GGS_0120 or mbc:MYB_02065.
- tRNA(Lys) + ATP + L-Lysine <=> L-Lysyl-tRNA + PPi + AMP in the cytosol. L-Lysine:tRNALys ligase (AMP-forming) (EC 6.1.1.6), encoded by sng:SNE_A16900 or ahk:NCTC10172_01115 or sph:MGAS10270_Spy0488.
- tRNA(Gly) + ATP + Glycine <=> Glycyl-tRNA(Gly) + PPi + AMP + H+ in the cytosol. Glycine:tRNA(Gly) ligase (AMP-forming) (EC 6.1.1.14), encoded by sdg:SDE12394_08725 or sdg:SDE12394_08720.
- tRNA(Cys) + ATP + L-Cysteine <=> L-Cysteinyl-tRNA(Cys) + PPi + AMP + H+ in the cytosol. L-Cysteine:tRNA(Cys) ligase (AMP-forming) (EC 6.1.1.16), encoded by sds:SDEG_0263 or mpu:MYPU_1770.
- tRNA(Leu) + ATP + L-Leucine <=> L-Leucyl-tRNA + PPi + AMP + H+ in the cytosol. L-Leucine:tRNA(Leu) ligase (AMP-forming) (EC 6.1.1.4), encoded by sdq:SDSE167_2115.
- tRNA(Ile) + ATP + L-Isoleucine <=> L-Isoleucyl-tRNA(Ile) + PPi + AMP + H+ in the cytosol. Isoleucyl-tRNA synthetase (EC 6.1.1.5), encoded by sdg:SDE12394_07815 or gxl:H845_2502.
- tRNA(Asp) + ATP + L-Aspartate <=> L-Aspartyl-tRNA(Asp) + PPi + AMP + H+ in the cytosol. Aspartyl-tRNA synthetase (EC 6.1.1.12, 6.1.1.23), encoded by sda:GGS_1928.
- tRNA(His) + ATP + L-Histidine <=> L-Histidyl-tRNA(His) + PPi + AMP + H+ in the cytosol. Histidyl-tRNA synthetase (EC 6.1.1.21), encoded by sda:GGS_1929.
- ATP + L-Alanine + tRNA(Ala) <=> PPi + AMP + H+ + L-Alanyl-tRNA in the cytosol. Alanine---Trna Ligase (EC 6.1.1.7), encoded by sdg:SDE12394_07450.
- tRNA(Ser) + ATP + L-Serine <=> L-Seryl-tRNA(Ser) + PPi + AMP + 2 H+ in the cytosol. L-Serine:tRNA(Ser) ligase (AMP-forming) (EC 6.1.1.11), encoded by sdq:SDSE167_1865.
- L-Tryptophan + tRNA(Trp) + ATP <=> L-Tryptophanyl-tRNA(Trp) + PPi + AMP + H+ in the cytosol. L-Tryptophan -tRNA(Trp) ligase (AMP-forming) (EC 6.1.1.2), encoded by sda:GGS_1968.
- tRNA(Arg) + ATP + L-Arginine <=> L-Arginyl-tRNA + PPi + AMP + H+ in the cytosol. Arginyl-tRNA synthetase (EC 6.1.1.19), encoded by sda:GGS_1923.
- tRNA(Thr) + ATP + L-Threonine <=> L-Threonyl-tRNA(Thr) + PPi + AMP + 2 H+ in the cytosol. L-Threonine:tRNA(Thr) ligase (AMP-forming) (EC 6.1.1.3), encoded by sda:GGS_0525.
- tRNA(Pro) + ATP + L-Proline <=> L-Prolyl-tRNA(Pro) + PPi + AMP + 2 H+ in the cytosol. L-Proline:tRNA(Pro) ligase (AMP-forming) (EC 6.1.1.15), encoded by sda:GGS_0227.
- tRNA(Asn) + ATP + L-Asparagine <=> PPi + AMP + H+ + Asn-tRNA(Asn) in the cytosol. Asparaginyl-Trna Synthetase, Miotchondrial (EC 6.1.1.22), encoded by sds:SDEG_0668.
- Asn-tRNA(Asn) + ADP + Phosphate + L-Glutamate + 2 H+ <=> Asp-tRNA(Asn) + H2O + ATP + L-Glutamine in the cytosol. Asp-tRNA(Asn):L-glutamine amido-ligase (ADP-forming) (EC 6.3.5.6), encoded by spm:spyM18_1840 or spi:MGAS10750_Spy1568 or sda:GGS_1652.
- Glu-tRNA(Gln) + H2O + ATP + L-Glutamine <=> Gln-tRNA(Gln) + ADP + Phosphate + L-Glutamate + H+ in the cytosol. Glu-Trna(Gln):L-Glutamine Amido-Ligase(Adp-Forming) (EC 6.3.5.7), encoded by spm:spyM18_1840 or spi:MGAS10750_Spy1568 or sda:GGS_1652.
- tRNA(Gln) + ATP + L-Glutamate <=> PPi + AMP + Glu-tRNA(Gln) in the cytosol. Glutamate-Trna Ligase (Glutamyl-Trna Synthetase) (Glurs), Putative (EC 6.1.1.24), encoded by sda:GGS_1791.
- tRNA(Val) + ATP + L-Valine <=> L-Valyl-tRNA(Val) + PPi + AMP + H+ in the cytosol. L-Valine:tRNAVal ligase (AMP-forming) (EC 6.1.1.9), encoded by sdg:SDE12394_08145.